Streptomycin biosynthesis in an organism or community that the file does not name
Subsystem of gapfilled_cpd03422_c0 (C-CoMP-STC/GEM-mit1002), a genome-scale metabolic model of an organism or community that the file does not name. It holds 6 reactions and 7 genes.
The model file names no subsystems; reactions are grouped by the subsystem or pathway that their identifiers have in BiGG, VMH, KEGG or MetaCyc, so a group may be only a fragment of its pathway.

1. dTTP:alpha-D-glucose-1-phosphate thymidylyltransferase, EC 2.7.7.24
   Glucose-1-phosphate + TTP => PPi + dTDPglucose  (cytosol)
   Genes: 3444

2. dTDPglucose 4,6-hydro-lyase, EC 4.2.1.46
   dTDPglucose => H2O + dTDP-4-oxo-6-deoxy-D-glucose  (cytosol)
   Genes: 2737 or 3441

3. dTDP-4-dehydro-6-deoxy-D-glucose 3,5-epimerase, EC 5.1.3.13
   dTDP-4-oxo-6-deoxy-D-glucose <=> dTDP-4-oxo-L-rhamnose  (cytosol)
   Genes: 3443

4. dTDP-6-deoxy-L-mannose:NADP+ 4-oxidoreductase, EC 1.1.1.133
   NADP + dTDP-rhamnose <=> NADPH + H+ + dTDP-4-oxo-L-rhamnose  (cytosol)
   Genes: 3442

5. 1D-myo-Inositol 3-phosphate phosphohydrolase, EC 3.1.3.25
   H2O + Inositol 3-phosphate => Phosphate + L-Inositol  (cytosol)
   Genes: 2709

6. ATP:D-glucose 6-phosphotransferase, EC 2.7.1.1, 2.7.1.2
   ATP + D-Glucose => ADP + H+ + D-glucose-6-phosphate  (cytosol)
   Genes: 2321

Genes: 3443, 2737, 3441, 3444, 2709, 2321, 3442